iCre1355_hetero (FarukEfe/McMasterU-iGEM-2025-Modelling): Tyrosine metabolism
Organism: Chlamydomonas reinhardtii
7 reactions and 9 genes.

- L-Tyrosine + 2-Oxoglutarate <-> 3-(4-Hydroxyphenyl)pyruvate + L-Glutamate in the cytosol. L-tyrosine:2-oxoglutarate aminotransferase, encoded by Cre02.g097900.t1.2 or Cre09.g387726.t1.1 or Cre02.g147302.t1.1.
- 3-(4-Hydroxyphenyl)pyruvate <-> 2-Hydroxy-3-(4-hydroxyphenyl)propenoate in the cytosol. 3-(4-Hydroxyphenyl)pyruvate keto-enol-isomerase (EC 5.3.2.1, 5.3.2.6), encoded by Cre17.g700100.t1.1.
- 3-(4-Hydroxyphenyl)pyruvate + O2 -> Homogentisate + CO2 in the cytosol. p-hydroxyphenylpyruvate dioxygenase, encoded by Cre09.g398993.t1.1 or Cre09.g399030.t1.1.
- Homogentisate + O2 -> 4-Maleylacetoacetate + H+ in the cytosol. homogentisate 1,2-dioxygenase, encoded by Cre02.g091200.t1.1.
- 4-Maleylacetoacetate -> 4-Fumarylacetoacetate in the cytosol. maleylacetoacetate isomerase, encoded by Cre11.g467690.t1.1.
- 4-Fumarylacetoacetate + H2O -> Acetoacetate + Fumarate + H+ in the cytosol. fumarylacetoacetase, encoded by Cre17.g732802.t1.1.
- 4-Maleylacetoacetate -> 4-Fumarylacetoacetate in the nucleus. maleylacetoacetate isomerase, nucleus (EC 5.2.1.2), encoded by Cre11.g467690.t1.1.